One subsystem of metaCycRxns (SysBioChalmers/RAVEN), a genome-scale metabolic model of an organism or community that the file does not name: 5 reactions.

1. S-Adenosyl-L-methionine:ethanolamine-phosphate N-methyltransferase, EC 2.1.1.103
   Phosphoethanolamine + S-Adenosyl-L-methionine → S-Adenosyl-homocysteine + N-Methylethanolamine phosphate + H+

2. S-Adenosyl-L-methionine:methylethanolamine phosphate, EC 2.1.1.103
   N-Methylethanolamine phosphate + S-Adenosyl-L-methionine → S-Adenosyl-homocysteine + Phosphodimethylethanolamine + H+

3. S-Adenosyl-L-methionine:phosphodimethylethanolamine, EC 2.1.1.103
   Phosphodimethylethanolamine + S-Adenosyl-L-methionine → S-Adenosyl-homocysteine + Phosphocholine + H+

4. CTP:choline-phosphate cytidylyltransferase, EC 2.7.7.15
   CTP + Phosphocholine + H+ → CDPcholine + PPi

5. CDPcholine:1,2-diacylglycerol cholinephosphotransferase, EC 2.7.8.2
   CDPcholine + 1,2-Diacyl-sn-glycerol ⇌ CMP + Lecithin + H+

Subsystem: phosphatidylcholine biosynthesis II